Carnobacterium_maltaromaticum_A40_bc84__testmultiplegenomes.RAST.fbamodel (TheMEMOLab/SalmonMicrobialGenomeAtlas_SMGA): Streptomycin biosynthesis
Organism: Carnobacterium maltaromaticum
7 reactions and 15 genes.
The model file names no subsystems; reactions are grouped by the subsystem or pathway that their identifiers have in BiGG, VMH, KEGG or MetaCyc, so a group may be only a fragment of its pathway.

1. ATP:D-glucose 6-phosphotransferase, EC 2.7.1.1, 2.7.1.2
   ATP + D-Glucose <-> ADP + H+ + D-glucose-6-phosphate  (cytosol_0)
   Genes: Carnobacterium_maltaromaticum_A40_bc84__testmultiplegenomes.RAST.CDS.2340

2. dTTP:alpha-D-glucose-1-phosphate thymidylyltransferase, EC 2.7.7.24
   Glucose-1-phosphate + TTP -> PPi + dTDPglucose  (cytosol_0)
   Genes: Carnobacterium_maltaromaticum_A40_bc84__testmultiplegenomes.RAST.CDS.3067 or Carnobacterium_maltaromaticum_A40_bc84__testmultiplegenomes.RAST.CDS.3068

3. dTDPglucose 4,6-hydro-lyase, EC 4.2.1.46
   dTDPglucose -> H2O + dTDP-4-oxo-6-deoxy-D-glucose  (cytosol_0)
   Genes: Carnobacterium_maltaromaticum_A40_bc84__testmultiplegenomes.RAST.CDS.3065

4. dTDP-4-dehydro-6-deoxy-D-glucose 3,5-epimerase, EC 5.1.3.13
   dTDP-4-oxo-6-deoxy-D-glucose <-> dTDP-4-oxo-L-rhamnose  (cytosol_0)
   Genes: Carnobacterium_maltaromaticum_A40_bc84__testmultiplegenomes.RAST.CDS.3066

5. dTDP-6-deoxy-L-mannose:NADP+ 4-oxidoreductase, EC 1.1.1.133
   NADP + dTDP-rhamnose <-> NADPH + H+ + dTDP-4-oxo-L-rhamnose  (cytosol_0)
   Genes: Carnobacterium_maltaromaticum_A40_bc84__testmultiplegenomes.RAST.CDS.3064

6. 1D myo Inositol 3 phosphate phosphohydrolase, EC 3.1.3.25
   H2O + Inositol 3-phosphate -> Phosphate + L-Inositol  (cytosol_0)
   Genes: Carnobacterium_maltaromaticum_A40_bc84__testmultiplegenomes.RAST.CDS.1577 or Carnobacterium_maltaromaticum_A40_bc84__testmultiplegenomes.RAST.CDS.1576

7. myo-Inositol:NAD+ 2-oxidoreductase, EC 1.1.1.18
   NAD + L-Inositol <-> NADH + H+ + 2-Inosose  (cytosol_0)
   Genes: (Carnobacterium_maltaromaticum_A40_bc84__testmultiplegenomes.RAST.CDS.846 or Carnobacterium_maltaromaticum_A40_bc84__testmultiplegenomes.RAST.CDS.845 or Carnobacterium_maltaromaticum_A40_bc84__testmultiplegenomes.RAST.CDS.2584) or (Carnobacterium_maltaromaticum_A40_bc84__testmultiplegenomes.RAST.CDS.2581 or Carnobacterium_maltaromaticum_A40_bc84__testmultiplegenomes.RAST.CDS.2582 or Carnobacterium_maltaromaticum_A40_bc84__testmultiplegenomes.RAST.CDS.839 or Carnobacterium_maltaromaticum_A40_bc84__testmultiplegenomes.RAST.CDS.840) or (Carnobacterium_maltaromaticum_A40_bc84__testmultiplegenomes.RAST.CDS.2584 or Carnobacterium_maltaromaticum_A40_bc84__testmultiplegenomes.RAST.CDS.845 or Carnobacterium_maltaromaticum_A40_bc84__testmultiplegenomes.RAST.CDS.846)

Genes: Carnobacterium_maltaromaticum_A40_bc84__testmultiplegenomes.RAST.CDS.2340, Carnobacterium_maltaromaticum_A40_bc84__testmultiplegenomes.RAST.CDS.3066, Carnobacterium_maltaromaticum_A40_bc84__testmultiplegenomes.RAST.CDS.3065, Carnobacterium_maltaromaticum_A40_bc84__testmultiplegenomes.RAST.CDS.846, Carnobacterium_maltaromaticum_A40_bc84__testmultiplegenomes.RAST.CDS.845, Carnobacterium_maltaromaticum_A40_bc84__testmultiplegenomes.RAST.CDS.2584, Carnobacterium_maltaromaticum_A40_bc84__testmultiplegenomes.RAST.CDS.2581, Carnobacterium_maltaromaticum_A40_bc84__testmultiplegenomes.RAST.CDS.2582, Carnobacterium_maltaromaticum_A40_bc84__testmultiplegenomes.RAST.CDS.839, Carnobacterium_maltaromaticum_A40_bc84__testmultiplegenomes.RAST.CDS.840, Carnobacterium_maltaromaticum_A40_bc84__testmultiplegenomes.RAST.CDS.3067, Carnobacterium_maltaromaticum_A40_bc84__testmultiplegenomes.RAST.CDS.3068, Carnobacterium_maltaromaticum_A40_bc84__testmultiplegenomes.RAST.CDS.1577, Carnobacterium_maltaromaticum_A40_bc84__testmultiplegenomes.RAST.CDS.1576, Carnobacterium_maltaromaticum_A40_bc84__testmultiplegenomes.RAST.CDS.3064